One subsystem of Path2Models BMID000000141006, a genome-scale metabolic model of Escherichia coli O157:H7 str. EDL933: 27 reactions and 19 genes.
The model assigns no subsystems; reactions are grouped by the KEGG pathway of their KEGG reaction, so a group may be only a fragment of its pathway. Arrows are two-way because the pipeline did not curate directions.

1. dihydrofolate:NAD+ oxidoreductase, EC 1.5.1.3
   H(+) + NADH(2-) + folate <=> dihydrofolate(2-) + NAD(+)  (intracellular)
   Genes: Z0055

2. 5,6,7,8-tetrahydrofolate:NAD+ oxidoreductase, EC 1.5.1.3
   H(+) + NADH(2-) + dihydrofolate(2-) <=> (6S)-5,6,7,8-tetrahydrofolate + NAD(+)  (intracellular)
   Genes: Z0055 or Z2606

3. 5,6,7,8-tetrahydrofolate:NAD+ oxidoreductase, EC 1.5.1.3
   2 H(+) + 2 NADH(2-) + folate <=> (6S)-5,6,7,8-tetrahydrofolate + 2 NAD(+)  (intracellular)
   Genes: Z0055

4. 5,6,7,8-tetrahydrofolate:NADP+ oxidoreductase, EC 1.5.1.3
   H(+) + dihydrofolate(2-) + NADPH <=> NADP(+) + (6S)-5,6,7,8-tetrahydrofolate  (intracellular)
   Genes: Z0055 or Z2606

5. dihydrofolate:NADP+ oxidoreductase, EC 1.5.1.3
   H(+) + NADPH + folate <=> dihydrofolate(2-) + NADP(+)  (intracellular)
   Genes: Z0055

6. 7,8-dihydropteroate:L-glutamate ligase (ADP-forming), EC 6.3.2.12, 6.3.2.17
   H(+) + dihydrofolate(2-) + ADP + phosphate <=> ATP + L-glutamate + 7,8-dihydropteroate  (intracellular)
   Genes: Z3577

7. 2-amino-4-hydroxy-6-hydroxymethyl-7,8-dihydropteridine-diphosphate:4-aminobenzoate 2-amino-4-hydroxydihydropteridine-6-methenyltransferase, EC 2.5.1.15
   2-Amino-4-hydroxy-6-hydroxymethyl-7,8-dihydropteridine diphosphate + 4-aminobenzoate <=> diphosphate(3-) + 7,8-dihydropteroate  (intracellular)
   Genes: Z4539

8. 2-amino-4-hydroxy-6-hydroxymethyl-7,8-dihydropteridine:4-aminobenzoate 2-amino-4-hydroxydihydropteridine-6-methenyltransferase, EC 2.5.1.15
   H2O + 7,8-dihydropteroate <=> 4-aminobenzoate + 2-amino-6-(hydroxymethyl)-7,8-dihydropteridin-4-ol  (intracellular)
   Genes: Z4539

9. ATP:2-amino-4-hydroxy-6-hydroxymethyl-7,8-dihydropteridine 6'-pyrophosphotransferase, EC 2.7.6.3
   H(+) + 2-Amino-4-hydroxy-6-hydroxymethyl-7,8-dihydropteridine diphosphate + AMP <=> ATP + 2-amino-6-(hydroxymethyl)-7,8-dihydropteridin-4-ol  (intracellular)
   Genes: Z0153

10. 2-amino-4-hydroxy-6-(D-erythro-1,2,3-trihydroxypropyl)-7,8-dihydropteridine glycolaldehyde-lyase, EC 4.1.2.25
   7,8-dihydroneopterin <=> glycolaldehyde + 2-amino-6-(hydroxymethyl)-7,8-dihydropteridin-4-ol  (intracellular)
   Genes: Z4411

11. 4-amino-4-deoxychorismate pyruvate-lyase, EC 4.1.3.38
   H(+) + pyruvate + 4-aminobenzoate <=> 4-amino-4-deoxychorismate(1-)  (intracellular)
   Genes: Z1735

12. chorismate:L-glutamine aminotransferase, EC 2.6.1.85
   chorismate(2-) + L-glutamine zwitterion <=> 4-amino-4-deoxychorismate(1-) + L-glutamate  (intracellular)
   Genes: Z2855 or Z4721

13. Tetrahydrofolyl-[Glu](n):L-glutamate gamma-ligase (ADP-forming), EC 6.3.2.17
   Tetrahydrofolyl-[Glu](n) + ATP + L-glutamate <=> Tetrahydrofolyl-[Glu](n) + ADP + phosphate  (intracellular)
   Genes: Z3577

14. Tetrahydrofolate:L-glutamate gamma-ligase (ADP-forming), EC 6.3.2.17
   ATP + (6S)-5,6,7,8-tetrahydrofolate + L-glutamate <=> a tetrahydrofolate-glutamate + ADP + phosphate  (intracellular)
   Genes: Z3577

15. GTP 8,9-lyase (cyclic pyranopterin monophosphate-forming), EC 4.1.99.18
   H2O + GTP <=> diphosphate(3-) + cyclic pyranopterin monophosphate hydrate  (intracellular)
   Genes: Z1000 or Z1002

16. R09395
   cyclic pyranopterin monophosphate hydrate + 2 a sulfur acceptor <=> Molybdopterin  (intracellular)
   Genes: Z1003 or Z1004

17. 5,6,7,8-tetrahydrofolate:NADP+ oxidoreductase, EC 1.5.1.3
   2 H(+) + 2 NADPH + folate <=> 2 NADP(+) + (6S)-5,6,7,8-tetrahydrofolate  (intracellular)
   Genes: Z0055

18. 7-aminomethyl-7-carbaguanine:NADP+ oxidoreductase, EC 1.7.1.13
   3 H(+) + 7-cyano-7-deazaguanine + 2 NADPH <=> 7-ammoniomethyl-7-deazaguanine + 2 NADP(+)  (intracellular)
   Genes: Z4111

19. GTP 8,9-hydrolase, EC 3.5.4.16
   H(+) + H2O + GTP <=> Formamidopyrimidine nucleoside triphosphate  (intracellular)
   Genes: Z3409

20. formamidopyrimidine nucleoside triphosphate amidohydrolase, EC 3.5.4.16
   H2O + Formamidopyrimidine nucleoside triphosphate <=> 2 H(+) + formate + triaminopyrimidine triphosphate  (intracellular)
   Genes: Z3409

21. 2,5-Diaminopyrimidine nucleoside triphosphate mutase, EC 3.5.4.16
   H(+) + triaminopyrimidine triphosphate <=> 2,5-Diamino-6-(5'-triphosphoryl-3',4'-trihydroxy-2'-oxopentyl)- amino-4-oxopyrimidine  (intracellular)
   Genes: Z3409

22. 2-Amino-4-hydroxy-6-(erythro-1,2,3-trihydroxypropyl) dihydropteridine triphosphate hydrolase, EC 3.5.4.16
   H(+) + H2O + 7,8-dihydroneopterin 3'-triphosphate(4-) <=> 2,5-Diamino-6-(5'-triphosphoryl-3',4'-trihydroxy-2'-oxopentyl)- amino-4-oxopyrimidine  (intracellular)
   Genes: Z3409

23. 7-carboxy-7-carbaguanine:ammonia ligase (ADP-forming), EC 6.3.4.20
   H(+) + H2O + 7-cyano-7-deazaguanine + ADP + phosphate <=> NH4(+) + ATP + 7-carboxy-7-deazaguanine  (intracellular)
   Genes: Z0551

24. 6-carboxy-5,6,7,8-tetrahydropterin ammonia-lyase, EC 4.3.99.3
   H(+) + 6-carboxy-5,6,7,8-tetrahydropterin <=> NH4(+) + 7-carboxy-7-deazaguanine  (intracellular)
   Genes: Z4089

25. 2-Amino-4-hydroxy-6-(erythro-1,2,3-trihydroxypropyl) dihydropteridine triphosphate phosphohydrolase (alkaline optimum), EC 3.1.3.1
   3 H2O + 7,8-dihydroneopterin 3'-triphosphate(4-) <=> 2 H(+) + 3 phosphate + 7,8-dihydroneopterin  (intracellular)
   Genes: Z0479

26. 2-amino-4-hydroxy-6-(erythro-1,2,3-trihydroxypropyl) dihydropteridine triphosphate lyase, EC 4.2.3.12
   H(+) + triphosphate(4-) + 6-pyruvoyl-5,6,7,8-tetrahydropterin <=> H(+) + 7,8-dihydroneopterin 3'-triphosphate(4-)  (intracellular)
   Genes: Z4075

27. 7,8-dihydroneopterin 3'-triphosphate acetaldehyde-lyase (6-carboxy-5,6,7,8-tetrahydropterin and triphosphate-forming), EC 4.1.2.50
   H(+) + H2O + 7,8-dihydroneopterin 3'-triphosphate(4-) <=> 2 H(+) + 6-carboxy-5,6,7,8-tetrahydropterin + triphosphate(4-) + acetaldehyde  (intracellular)
   Genes: Z4075

Subsystem: Folate biosynthesis